Aminoacyl-tRNA biosynthesis - Lactococcus lactis AI06
KEGG pathway llj00970
Organism: Lactococcus lactis AI06 (Prokaryotes > Bacteria > Bacilli > Lactococcus)
The steps and any description are KEGG's general ones. This genome's genes are matched to them by orthology.
Class: Genetic Information Processing > Translation

Reactions:
  L-Tyrosine => L-Tyrosyl-tRNA(Tyr). ATP + L-Tyrosine + tRNA(Tyr) <=> AMP + Diphosphate + L-Tyrosyl-tRNA(Tyr) (R02918, EC 6.1.1.1). Catalysed by tyrosyl-tRNA synthetase: tyrS (LG36_0384).
  L-Alanine => L-Alanyl-tRNA. ATP + L-Alanine + tRNA(Ala) <=> AMP + Diphosphate + L-Alanyl-tRNA (R03038, EC 6.1.1.7). Catalysed by alanyl-tRNA synthetase: alaS (LG36_1678).
  L-Arginine => L-Arginyl-tRNA(Arg). ATP + L-Arginine + tRNA(Arg) <=> AMP + Diphosphate + L-Arginyl-tRNA(Arg) (R03646, EC 6.1.1.19). Catalysed by arginyl-tRNA synthetase: argS (LG36_1990).
  L-Asparagine => L-Asparaginyl-tRNA(Asn). ATP + L-Asparagine + tRNA(Asn) <=> AMP + Diphosphate + L-Asparaginyl-tRNA(Asn) (R03648, EC 6.1.1.22). Catalysed by asparaginyl-tRNA synthetase: asnC (LG36_1784).
  L-Asparaginyl-tRNA(Asn) => L-Aspartyl-tRNA(Asn). L-Asparaginyl-tRNA(Asn) + L-Glutamate + Orthophosphate + ADP <=> L-Aspartyl-tRNA(Asn) + L-Glutamine + ATP + H2O (R04212, EC 6.3.5.6). Catalysed by aspartyl-tRNA(Asn)/glutamyl-tRNA(Gln) amidotransferase subunit A: gatA (LG36_0142); aspartyl-tRNA(Asn)/glutamyl-tRNA(Gln) amidotransferase subunit B: gatB (LG36_0143); aspartyl-tRNA(Asn)/glutamyl-tRNA(Gln) amidotransferase subunit C: gatC (LG36_0141).
  L-Cysteine => L-Cysteinyl-tRNA(Cys). ATP + L-Cysteine + tRNA(Cys) <=> AMP + Diphosphate + L-Cysteinyl-tRNA(Cys) (R03650, EC 6.1.1.16). Catalysed by cysteinyl-tRNA synthetase: cysS (LG36_1807).
  L-Glutamate => L-Glutamyl-tRNA(Gln). ATP + L-Glutamate + tRNA(Gln) <=> AMP + Diphosphate + L-Glutamyl-tRNA(Gln) (R03651, EC 6.1.1.24). Catalysed by nondiscriminating glutamyl-tRNA synthetase: gltX (LG36_2003).
  Glutaminyl-tRNA => L-Glutamyl-tRNA(Gln). Glutaminyl-tRNA + L-Glutamate + Orthophosphate + ADP <=> L-Glutamyl-tRNA(Gln) + L-Glutamine + ATP + H2O (R03905, EC 6.3.5.7). Catalysed by aspartyl-tRNA(Asn)/glutamyl-tRNA(Gln) amidotransferase subunit A: gatA; aspartyl-tRNA(Asn)/glutamyl-tRNA(Gln) amidotransferase subunit B: gatB; aspartyl-tRNA(Asn)/glutamyl-tRNA(Gln) amidotransferase subunit C: gatC.
  Glycine => Glycyl-tRNA(Gly). ATP + Glycine + tRNA(Gly) <=> AMP + Diphosphate + Glycyl-tRNA(Gly) (R03654, EC 6.1.1.14). Catalysed by glycyl-tRNA synthetase alpha chain: glyQ (LG36_1283); glycyl-tRNA synthetase beta chain: glyS (LG36_1282).
  L-Histidine => L-Histidyl-tRNA(His). ATP + L-Histidine + tRNA(His) <=> AMP + Diphosphate + L-Histidyl-tRNA(His) (R03655, EC 6.1.1.21). Catalysed by histidyl-tRNA synthetase: hisS (LG36_1905).
  L-Isoleucine => L-Isoleucyl-tRNA(Ile). ATP + L-Isoleucine + tRNA(Ile) <=> AMP + Diphosphate + L-Isoleucyl-tRNA(Ile) (R03656, EC 6.1.1.5). Catalysed by isoleucyl-tRNA synthetase: ileS (LG36_1818).
  L-Leucine => L-Leucyl-tRNA. ATP + L-Leucine + tRNA(Leu) <=> AMP + Diphosphate + L-Leucyl-tRNA (R03657, EC 6.1.1.4). Catalysed by leucyl-tRNA synthetase: leuS (LG36_0800).
  L-Lysine => L-Lysyl-tRNA. ATP + L-Lysine + tRNA(Lys) <=> AMP + Diphosphate + L-Lysyl-tRNA (R03658, EC 6.1.1.6). Catalysed by lysyl-tRNA synthetase, class II: lysS2 (LG36_0514), lysS1 (LG36_0372).
  L-Methionine => L-Methionyl-tRNA. ATP + L-Methionine + tRNA(Met) <=> AMP + Diphosphate + L-Methionyl-tRNA (R03659, EC 6.1.1.10). Catalysed by methionyl-tRNA synthetase: metS (LG36_0778).
  L-Methionyl-tRNA + 10-Formyltetrahydrofolate <=> Tetrahydrofolate + N-Formylmethionyl-tRNA (R03940, EC 2.1.2.9). Catalysed by methionyl-tRNA formyltransferase: frnt (LG36_1848).
  L-Phenylalanine => L-Phenylalanyl-tRNA(Phe). ATP + L-Phenylalanine + tRNA(Phe) <=> AMP + Diphosphate + L-Phenylalanyl-tRNA(Phe) (R03660, EC 6.1.1.20). Catalysed by phenylalanyl-tRNA synthetase alpha chain: pheS (LG36_1887); phenylalanyl-tRNA synthetase beta chain: pheT (LG36_1886).
  L-Proline => L-Prolyl-tRNA(Pro). ATP + L-Proline + tRNA(Pro) <=> AMP + Diphosphate + L-Prolyl-tRNA(Pro) (R03661, EC 6.1.1.15). Catalysed by prolyl-tRNA synthetase: proS (LG36_2068).
  L-Serine => L-Seryl-tRNA(Ser). ATP + L-Serine + tRNA(Ser) <=> AMP + Diphosphate + L-Seryl-tRNA(Ser) (R03662, EC 6.1.1.11). Catalysed by seryl-tRNA synthetase: serS (LG36_1666).
  L-Threonine => L-Threonyl-tRNA(Thr). ATP + L-Threonine + tRNA(Thr) <=> AMP + Diphosphate + L-Threonyl-tRNA(Thr) (R03663, EC 6.1.1.3). Catalysed by threonyl-tRNA synthetase: thrS (LG36_1866).
  L-Tryptophan => L-Tryptophanyl-tRNA(Trp). ATP + L-Tryptophan + tRNA(Trp) <=> AMP + Diphosphate + L-Tryptophanyl-tRNA(Trp) (R03664, EC 6.1.1.2). Catalysed by tryptophanyl-tRNA synthetase: trpS (LG36_0043).
  L-Valine => L-Valyl-tRNA(Val). ATP + L-Valine + tRNA(Val) <=> AMP + Diphosphate + L-Valyl-tRNA(Val) (R03665, EC 6.1.1.9). Catalysed by valyl-tRNA synthetase: LG36_2108.
  L-Aspartate => L-Aspartyl-tRNA(Asp). tRNA(Asp) + L-Aspartate + ATP <=> L-Aspartyl-tRNA(Asp) + Diphosphate + AMP (R05577, EC 6.1.1.12). Catalysed by aspartyl-tRNA synthetase: aspS (LG36_1903).
  L-Glutamate => L-Glutamyl-tRNA(Glu). tRNA(Glu) + L-Glutamate + ATP <=> L-Glutamyl-tRNA(Glu) + Diphosphate + AMP (R05578, EC 6.1.1.24). Catalysed by nondiscriminating glutamyl-tRNA synthetase: gltX.
  L-Serine => L-Seryl-tRNA(Sec). ATP + L-Serine + tRNA(Sec) <=> AMP + Diphosphate + L-Seryl-tRNA(Sec) (R08218, EC 6.1.1.11). Catalysed by seryl-tRNA synthetase: serS.

Other genes on the map:
  LG36_t0018: tRNA-Ala [K14218]
  LG36_t0049: tRNA-Ala [K14218]
  LG36_t0058: tRNA-Ala [K14218]
  LG36_t0050: tRNA-Ala [K14218]
  LG36_t0061: tRNA-Ala [K14218]
  LG36_t0047: tRNA-Ala [K14218]
  LG36_t0017: tRNA-Arg [K14219]
  LG36_t0033: tRNA-Arg [K14219]
  LG36_t0039: tRNA-Arg [K14219]
  LG36_t0014: tRNA-Arg [K14219]
  LG36_t0025: tRNA-Arg [K14219]
  LG36_t0007: tRNA-Asn [K14220]
  LG36_t0059: tRNA-Asn [K14220]
  LG36_t0020: tRNA-Asp [K14221]
  LG36_t0045: tRNA-Asp [K14221]
  LG36_t0016: tRNA-Cys [K14222]
  LG36_t0038: tRNA-Gln [K14223]
  LG36_t0053: tRNA-Gln [K14223]
  LG36_t0001: tRNA-Glu [K14224]
  LG36_t0060: tRNA-Glu [K14224]
  LG36_t0005: tRNA-Gly [K14225]
  LG36_t0030: tRNA-Gly [K14225]
  LG36_t0024: tRNA-Gly [K14225]
  LG36_t0041: tRNA-Gly [K14225]
  LG36_t0054: tRNA-His [K14226]
  LG36_t0006: tRNA-Ile [K14227]
  LG36_t0031: tRNA-Ile [K14227]
  LG36_t0009: tRNA-Leu [K14228]
  LG36_t0012: tRNA-Leu [K14228]
  LG36_t0022: tRNA-Leu [K14228]
  LG36_t0043: tRNA-Leu [K14228]
  LG36_t0037: tRNA-Leu [K14228]
  LG36_t0040: tRNA-Leu [K14228]
  LG36_t0051: tRNA-Leu [K14228]
  LG36_t0052: tRNA-Leu [K14228]
  LG36_t0008: tRNA-Lys [K14229]
  LG36_t0021: tRNA-Lys [K14229]
  LG36_t0044: tRNA-Lys [K14229]
  LG36_t0034: tRNA-Lys [K14229]
  LG36_t0003: tRNA-Met [K14230]
  LG36_t0027: tRNA-Met [K14230]
  LG36_t0028: tRNA-Met [K14230]
  LG36_t0036: tRNA-Met [K14230]
  LG36_t0035: tRNA-Met [K14230]
  LG36_t0004: tRNA-Phe [K14231]
  LG36_t0029: tRNA-Phe [K14231]
  LG36_t0015: tRNA-Pro [K14232]
  LG36_t0026: tRNA-Pro [K14232]
  LG36_t0002: tRNA-Ser [K14233]
  LG36_t0013: tRNA-Ser [K14233]
  LG36_t0032: tRNA-Ser [K14233]
  LG36_t0010: tRNA-Ser [K14233]
  LG36_t0023: tRNA-Thr [K14234]
  LG36_t0042: tRNA-Thr [K14234]
  LG36_t0048: tRNA-Thr [K14234]
  LG36_t0011: tRNA-Thr [K14234]
  LG36_t0055: tRNA-Trp [K14235]
  LG36_t0056: tRNA-Tyr [K14236]
  LG36_t0019: tRNA-Val [K14237]
  LG36_t0046: tRNA-Val [K14237]
  LG36_t0057: tRNA-Val [K14237]
